One subsystem of SRR22360831_bin.3 (ParkinsonLab/Chicken_microbiome), a genome-scale metabolic model of an organism or community that the file does not name: 3 reactions and 2 genes.
The model file names no subsystems; reactions are grouped by the subsystem or pathway that their identifiers have in BiGG, VMH, KEGG or MetaCyc, so a group may be only a fragment of its pathway.

1. L-glutamine:D-fructose-6-phosphate isomerase (deaminating), EC 2.6.1.16, 5.3.1.19
   L-Glutamine + D-fructose-6-phosphate <-> L-Glutamate + D-Glucosamine phosphate  (cytosol)
   Genes: k141_4542_1898_177

2. L-glutamine:D-fructose-6-phosphate isomerase (deaminating), EC 2.6.1.16, 5.3.1.19
   L-Glutamine + 6-O-phosphonato-beta-D-fructofuranose <-> L-Glutamate + D-Glucosamine phosphate  (cytosol)
   Genes: k141_4542_1898_177

3. D-Glucosamine 1-phosphate 1,6-phosphomutase, EC 5.4.2.10
   D-Glucosamine1-phosphate <-> D-Glucosamine phosphate  (cytosol)
   Genes: k141_52167_118_1323

Subsystem: CMP-legionaminate biosynthesis I